147 (SBRG/bigg_models): genome-scale metabolic model of an organism or community that the file does not name
File 147.xml in the GitHub repository SBRG/bigg_models.

The model has 2746 reactions, 2343 metabolites and 1326 genes. Metabolites by compartment: cytosol 1096, extracellular 769, periplasm 478.

Subsystems (reactions, genes):
- Exchange and demand reactions: 343, 0
- Transport, Inner Membrane: 330, 234
- Transport, Outer Membrane Porin: 271, 7
- Glycerophospholipid Metabolism: 246, 24
- Cofactor and Prosthetic Group Biosynthesis: 228, 180
- Alternate Carbon Metabolism: 179, 155
- Nucleotide Salvage Pathway: 141, 78
- Cell Envelope Biosynthesis: 135, 54
- Inorganic Ion Transport and Metabolism: 118, 78
- Lipopolysaccharide Biosynthesis / Recycling: 71, 56
- Membrane Lipid Metabolism: 52, 15
- Exchange: 52, 3
- Oxidative Phosphorylation: 50, 93
- Transport, Outer Membrane: 46, 24
- Arginine and Proline Metabolism: 41, 39
- Murein Recycling: 37, 28
- Unassigned: 28, 33
- Reactions with no subsystem: 27, 20
- Purine and Pyrimidine Biosynthesis: 26, 22
- Tyrosine, Tryptophan, and Phenylalanine Metabolism: 23, 24
- tRNA Charging: 22, 23
- Glycolysis/Gluconeogenesis: 22, 32
- Threonine and Lysine Metabolism: 19, 19
- Transport: 19, 15
- Transport Outer Membrane Porin: 18, 4
- Valine, Leucine, and Isoleucine Metabolism: 16, 15
- Murein Biosynthesis: 15, 10
- Citric Acid Cycle: 14, 21
- Cysteine Metabolism: 14, 25
- Methionine Metabolism: 14, 13
- Glycine and Serine Metabolism: 14, 14
- Pentose Phosphate Pathway: 12, 14
- Pyruvate Metabolism: 11, 28
- Alanine and Aspartate Metabolism: 10, 13
- Histidine Metabolism: 10, 9
- Methylglyoxal Metabolism: 9, 8
- Nitrogen Metabolism: 9, 14
- Folate Metabolism: 9, 10
- Anaplerotic Reactions: 8, 10
- Transport Inner Membrane: 7, 4
- Glutamate Metabolism: 6, 9
- Glyoxylate Metabolism: 4, 4
- Inner Membrane: 4, 1
- Lysine Metabolism: 3, 3
- Alternate Carbon source: 3, 5
- iron metabolism: 2, 2
- penicillin breakdown: 2, 4
- Lipopolysaccharide Biosynthesis Recycling: 2, 6
- Transport Outer Membrane: 1, 5
- Histidine metabolism: 1, 0
- Translation: 1, 1
- Tryptophan metabolism: 1, 1
- Benzoate degradation: 1, 1
- purine metabolism: 1, 1
- siderophore biosynthesis: 1, 1
- Aromatic Acid Breakdown: 1, 4

Biomass reaction Ec_biomass_iJO1366_WT_53p95M: 0.000335 Nicotinamide adenine dinucleotide phosphate - reduced [cytosol] + 0.092056 L-Histidine [cytosol] + 2.5e-05 [2Fe-2S] iron-sulfur cluster [cytosol] + 0.000223 Enterochelin [cytosol] + 0.129799 CTP [cytosol] + 48.7529 H2O [cytosol] + 0.012747 phosphatidylethanolamine (dioctadec-11-enoyl, n-C18:1) [periplasm] + 0.025612 dCTP [cytosol] + 0.180021 L-Phenylalanine [cytosol] + 0.003805 Phosphatidylglycerol (dihexadec-9-enoyl, n-C16:1) [periplasm] + 0.009618 phosphatidylethanolamine (dihexadec-9enoyl, n-C16:1) [cytosol] + 0.18569 potassium [cytosol] + 0.000307 nickel [cytosol] + 0.008151 core oligosaccharide lipid A [extracellular] + 0.024805 dTTP [cytosol] + 0.004439 Phosphatidylglycerol (dihexadec-9-enoyl, n-C16:1) [cytosol] + 0.024732 phosphatidylethanolamine (dihexadec-9enoyl, n-C16:1) [periplasm] + 0.28742 L-Arginine [cytosol] + 0.000673 three disacharide linked murein units (tetrapeptide crosslinked tetrapeptide (A2pm->D-ala) & tetrapeptide corsslinked tetrapeptide (A2pm->D-ala)) (middle of chain) [periplasm] + 0.001345 two linked disacharide tripeptide murein units (uncrosslinked, middle of chain) [periplasm] + 3e-06 lipoate (protein bound) [cytosol] + 0.000223 5-Methyltetrahydrofolate [cytosol] + 0.234232 L-Aspartate [cytosol] + 0.140101 UTP [cytosol] + 4.5e-05 Nicotinamide adenine dinucleotide - reduced [cytosol] + 0.154187 Glycogen [cytosol] + 0.088988 L-Cysteine [cytosol] + 9.8e-05 Succinyl-CoA [cytosol] + 0.00229 cardiolipin (tetrahexadec-9-enoyl, n-C16:1) [periplasm] + 0.246506 L-Threonine [cytosol] + 0.000223 Menaquinol 8 [cytosol] + 0.006744 Spermidine [cytosol] + 0.000324 Zinc [cytosol] + 0.000223 Pyridoxal 5'-phosphate [cytosol] + 0.012366 phosphatidylethanolamine (dihexadecanoyl, n-C16:0) [cytosol] + 0.214798 L-Proline [cytosol] + 0.000223 Thiamine diphosphate [cytosol] + 0.000168 Coenzyme A [cytosol] + 0.000223 2-Demethylmenaquinol 8 [cytosol] + 0.024805 dATP [cytosol] + 0.000658 Mn2+ [cytosol] + 0.005381 two linked disacharide tetrapeptide murein units (uncrosslinked, middle of chain) [periplasm] + 7e-06 Molybdate [cytosol] + 0.209684 L-Serine [cytosol] + 7e-06 molybdopterin cytosine dinucleotide [cytosol] + 2.4e-05 Co2+ [cytosol] + 0.000223 Reduced glutathione [cytosol] + 0.333448 L-Lysine [cytosol] + 0.133993 L-Tyrosine [cytosol] + 0.000223 Siroheme [cytosol] + 0.004952 Chloride [cytosol] + 0.282306 L-Isoleucine [cytosol] + 5.5e-05 Undecaprenyl diphosphate [cytosol] + 0.00118 cardiolipin (tetraoctadec-11-enoyl, n-C18:1) [periplasm] + 0.255712 L-Glutamine [cytosol] + 0.007428 Fe3+ [cytosol] + 7e-06 molybdopterin guanine dinucleotide [cytosol] + 0.000223 Riboflavin [cytosol] + 0.002944 cardiolipin (tetrahexadecanoyl, n-C16:0) [periplasm] + 0.234232 L-Asparagine [cytosol] + 0.000605 two disacharide linked murein units, tripeptide crosslinked tetrapeptide (A2pm->D-ala) (middle of chain) [periplasm] + 0.000223 5,10-Methylenetetrahydrofolate [cytosol] + 0.000223 10-Formyltetrahydrofolate [cytosol] + 0.006388 Fe2+ [cytosol] + 0.004957 phosphatidylethanolamine (dioctadec-11-enoyl, n-C18:1) [cytosol] + 0.437778 L-Leucine [cytosol] + 0.499149 L-Alanine [cytosol] + 0.000248 [4Fe-4S] iron-sulfur cluster [cytosol] + 0.001961 Phosphatidylglycerol (dioctadec-11-enoyl, n-C18:1) [periplasm] + 0.031798 phosphatidylethanolamine (dihexadecanoyl, n-C16:0) [periplasm] + 0.000674 Cu2+ [cytosol] + 0.012379 Ammonium [cytosol] + 0.004126 Sulfate [cytosol] + 0.03327 Putrescine [cytosol] + 0.004952 Calcium [cytosol] + 0.000223 Protoheme [cytosol] + 0.595297 Glycine [cytosol] + 0.000223 5,6,7,8-Tetrahydrofolate [cytosol] + 0.000223 chorismate [cytosol] + 0.005707 Phosphatidylglycerol (dihexadecanoyl, n-C16:0) [cytosol] + 0.000223 S-Adenosyl-L-methionine [cytosol] + 0.000279 Acetyl-CoA [cytosol] + 0.055234 L-Tryptophan [cytosol] + 54.12 ATP [cytosol] + 0.000112 Nicotinamide adenine dinucleotide phosphate [cytosol] + 0.004892 Phosphatidylglycerol (dihexadecanoyl, n-C16:0) [periplasm] + 0.411184 L-Valine [cytosol] + 0.005448 two disacharide linked murein units, tetrapeptide corsslinked tetrapeptide (A2pm->D-ala) (middle of chain) [periplasm] + 0.008253 magnesium [cytosol] + 0.000223 Heme O [cytosol] + 2e-06 Biotin [cytosol] + 0.209121 GTP [cytosol] + 0.000223 Flavin adenine dinucleotide oxidized [cytosol] + 0.000116 bis-molybdopterin guanine dinucleotide [cytosol] + 3.1e-05 Malonyl-CoA [cytosol] + 0.001787 Nicotinamide adenine dinucleotide [cytosol] + 0.149336 L-Methionine [cytosol] + 0.255712 L-Glutamate [cytosol] + 0.002288 Phosphatidylglycerol (dioctadec-11-enoyl, n-C18:1) [cytosol] + 0.000223 Ubiquinol-8 [cytosol] + 0.025612 dGTP [cytosol] + 0.000223 Adenosylcobalamin [cytosol] => 53.9459 Phosphate [cytosol] + 0.749831 Diphosphate [cytosol] + 53.95 H+ [cytosol] + 53.95 ADP [cytosol]

Biomass reaction Ec_biomass_iJO1366_core_53p95M: 0.005205 Calcium [cytosol] + 2.5e-05 Co2+ [cytosol] + 0.013013 Ammonium [cytosol] + 0.133508 CTP [cytosol] + 0.026166 dATP [cytosol] + 0.027017 dCTP [cytosol] + 0.290529 L-Isoleucine [cytosol] + 0.000223 S-Adenosyl-L-methionine [cytosol] + 5.5e-05 Undecaprenyl diphosphate [cytosol] + 0.000323 nickel [cytosol] + 0.26316 L-Glutamine [cytosol] + 0.423162 L-Valine [cytosol] + 2.6e-05 [2Fe-2S] iron-sulfur cluster [cytosol] + 0.241055 L-Aspartate [cytosol] + 0.000341 Zinc [cytosol] + 0.000223 Flavin adenine dinucleotide oxidized [cytosol] + 48.6015 H2O [cytosol] + 0.09158 L-Cysteine [cytosol] + 0.026166 dTTP [cytosol] + 0.253687 L-Threonine [cytosol] + 0.144104 UTP [cytosol] + 0.000223 Pyridoxal 5'-phosphate [cytosol] + 0.000223 Thiamine diphosphate [cytosol] + 0.017868 phosphatidylethanolamine (dihexadecanoyl, n-C16:0) [cytosol] + 0.000576 Coenzyme A [cytosol] + 0.02106 phosphatidylethanolamine (dihexadec-9enoyl, n-C16:1) [periplasm] + 0.000691 Mn2+ [cytosol] + 0.000223 10-Formyltetrahydrofolate [cytosol] + 0.215792 L-Serine [cytosol] + 0.221055 L-Proline [cytosol] + 0.000223 2-Octaprenyl-6-hydroxyphenol [cytosol] + 0.094738 L-Histidine [cytosol] + 0.137896 L-Tyrosine [cytosol] + 0.000223 Siroheme [cytosol] + 0.006715 Fe2+ [cytosol] + 0.013894 two disacharide linked murein units, pentapeptide crosslinked tetrapeptide (A2pm->D-ala) (middle of chain) [periplasm] + 0.195193 potassium [cytosol] + 0.000122 bis-molybdopterin guanine dinucleotide [cytosol] + 0.007808 Fe3+ [cytosol] + 0.295792 L-Arginine [cytosol] + 0.000223 Riboflavin [cytosol] + 0.241055 L-Asparagine [cytosol] + 0.000223 5,10-Methylenetetrahydrofolate [cytosol] + 7e-06 Molybdate [cytosol] + 0.185265 L-Phenylalanine [cytosol] + 0.005205 Chloride [cytosol] + 0.513689 L-Alanine [cytosol] + 0.450531 L-Leucine [cytosol] + 0.000223 Protoheme [cytosol] + 0.045946 phosphatidylethanolamine (dihexadecanoyl, n-C16:0) [periplasm] + 0.000709 Cu2+ [cytosol] + 0.26316 L-Glutamate [cytosol] + 0.00026 [4Fe-4S] iron-sulfur cluster [cytosol] + 0.612638 Glycine [cytosol] + 0.000223 5,6,7,8-Tetrahydrofolate [cytosol] + 0.019456 KDO(2)-lipid IV(A) [extracellular] + 0.054154 phosphatidylethanolamine (dihexadec-9enoyl, n-C16:1) [cytosol] + 0.056843 L-Tryptophan [cytosol] + 54.1248 ATP [cytosol] + 0.000447 Nicotinamide adenine dinucleotide phosphate [cytosol] + 0.008675 magnesium [cytosol] + 2e-06 Biotin [cytosol] + 0.215096 GTP [cytosol] + 0.343161 L-Lysine [cytosol] + 0.001831 Nicotinamide adenine dinucleotide [cytosol] + 0.153686 L-Methionine [cytosol] + 0.004338 Sulfate [cytosol] + 0.027017 dGTP [cytosol] => 0.773903 Diphosphate [cytosol] + 53.95 H+ [cytosol] + 53.95 ADP [cytosol] + 53.9457 Phosphate [cytosol]